# O-Antigen nucleotide sugar biosynthesis - Klebsiella pneumoniae subsp. pneumoniae HS11286
KEGG pathway kpm00541
Organism: Klebsiella pneumoniae subsp. pneumoniae HS11286 (Prokaryotes > Bacteria > Enterobacteria > Klebsiella)
Genes are placed on KEGG's reference pathway by orthology. The organism may not use every step.
Class: Metabolism > Glycan biosynthesis and metabolism

[Und-P-alpha-L-Ara4N biosynthesis, UDP-Glc => UDP-L-Ara4FN => Und-P-alpha-L-Ara4N (module M00761, complete in this genome)]
1. UDP-glucose => UDP-glucuronate. UDP-glucose + H2O + 2 NAD+ <=> UDP-glucuronate + 2 NADH + 2 H+ (R00286, EC 1.1.1.22). Catalysed by UDPglucose 6-dehydrogenase: KPHS_35540.
2. UDP-glucuronate => UDP-L-Ara4O. UDP-glucuronate + NAD+ <=> UDP-L-Ara4O + CO2 + NADH + H+ (R07658, EC 1.1.1.305). Catalysed by UDP-4-amino-4-deoxy-L-arabinose formyltransferase / UDP-glucuronic acid dehydrogenase (UDP-4-keto-hexauronic acid decarboxylating): KPHS_50000.
3. UDP-L-Ara4O => UDP-L-Ara4N. UDP-L-Ara4O + L-Glutamate <=> UDP-L-Ara4N + 2-Oxoglutarate (R07659, EC 2.6.1.87). Catalysed by UDP-4-amino-4-deoxy-L-arabinose-oxoglutarate aminotransferase: KPHS_50020.
4. UDP-L-Ara4N => UDP-L-Ara4FN. 10-Formyltetrahydrofolate + UDP-L-Ara4N <=> Tetrahydrofolate + UDP-L-Ara4FN (R07660, EC 2.1.2.13). Catalysed by UDP-4-amino-4-deoxy-L-arabinose formyltransferase / UDP-glucuronic acid dehydrogenase (UDP-4-keto-hexauronic acid decarboxylating): KPHS_50000.
5. UDP-L-Ara4FN => Undecaprenyl phosphate alpha-L-Ara4FN. UDP-L-Ara4FN + di-trans,poly-cis-Undecaprenyl phosphate <=> Undecaprenyl phosphate alpha-L-Ara4FN + UDP (R07661, EC 2.4.2.53). Catalysed by undecaprenyl-phosphate 4-deoxy-4-formamido-L-arabinose transferase: KPHS_50010.
6. Undecaprenyl phosphate alpha-L-Ara4FN => Undecaprenyl phosphate alpha-L-Ara4N. Undecaprenyl phosphate alpha-L-Ara4FN + H2O <=> Undecaprenyl phosphate alpha-L-Ara4N + Formate (R07662, EC 3.5.1.-). Catalysed by undecaprenyl phosphate-alpha-L-ara4FN deformylase: KPHS_49990.

[ADP-LDmanHep biosynthesis, sedoheptulose-7P => ADP-LDmanHep (module M00064, complete in this genome)]
1. Sedoheptulose 7-phosphate <=> D-glycero-beta-D-manno-Heptose 7-phosphate (R05645, EC 5.3.1.28). Catalysed by D-sedoheptulose 7-phosphate isomerase: KPHS_09620.
2. D-glycero-beta-D-manno-Heptose 7-phosphate => D-glycero-beta-D-manno-Heptose 1,7-bisphosphate. ATP + D-glycero-beta-D-manno-Heptose 7-phosphate <=> ADP + D-glycero-beta-D-manno-Heptose 1,7-bisphosphate (R05646, EC 2.7.1.167). Catalysed by D-beta-D-heptose 7-phosphate kinase / D-beta-D-heptose 1-phosphate adenosyltransferase: KPHS_45850.
3. D-glycero-beta-D-manno-Heptose 1,7-bisphosphate => D-glycero-beta-D-manno-Heptose 1-phosphate. D-glycero-beta-D-manno-Heptose 1,7-bisphosphate + H2O <=> D-glycero-beta-D-manno-Heptose 1-phosphate + Orthophosphate (R05647, EC 3.1.3.82). Catalysed by D-glycero-D-manno-heptose 1,7-bisphosphate phosphatase: KPHS_09470.
4. D-glycero-beta-D-manno-Heptose 1-phosphate => ADP-D-glycero-beta-D-manno-heptose. ATP + D-glycero-beta-D-manno-Heptose 1-phosphate <=> Diphosphate + ADP-D-glycero-beta-D-manno-heptose (R05644, EC 2.7.7.70). Catalysed by D-beta-D-heptose 7-phosphate kinase / D-beta-D-heptose 1-phosphate adenosyltransferase: KPHS_45850.
5. ADP-D-glycero-beta-D-manno-heptose <=> ADP-L-glycero-beta-D-manno-heptose (R05176, EC 5.1.3.20). Catalysed by ADP-L-glycero-D-manno-heptose 6-epimerase: KPHS_51220.

[CMP-KDO biosynthesis, ribulose-5P => CMP-KDO (module M00063, complete in this genome)]
1. D-Ribulose 5-phosphate <=> D-Arabinose 5-phosphate. D-Arabinose 5-phosphate <=> D-Ribulose 5-phosphate (R01530, EC 5.3.1.13). Catalysed by arabinose-5-phosphate isomerase: KPHS_47460.
2. D-Arabinose 5-phosphate => 3-Deoxy-D-manno-octulosonate 8-phosphate. 3-Deoxy-D-manno-octulosonate 8-phosphate + Orthophosphate <=> Phosphoenolpyruvate + D-Arabinose 5-phosphate + H2O (R03254, EC 2.5.1.55). Catalysed by 2-dehydro-3-deoxyphosphooctonate aldolase (KDO 8-P synthase): KPHS_32290.
3. 3-Deoxy-D-manno-octulosonate 8-phosphate => 3-Deoxy-D-manno-octulosonate. 3-Deoxy-D-manno-octulosonate 8-phosphate + H2O <=> 3-Deoxy-D-manno-octulosonate + Orthophosphate (R03350, EC 3.1.3.45). Catalysed by 3-deoxy-D-manno-octulosonate 8-phosphate phosphatase (KDO 8-P phosphatase): KPHS_47470.
4. 3-Deoxy-D-manno-octulosonate => CMP-3-deoxy-D-manno-octulosonate. CTP + 3-Deoxy-D-manno-octulosonate <=> Diphosphate + CMP-3-deoxy-D-manno-octulosonate (R03351, EC 2.7.7.38). Catalysed by 3-deoxy-manno-octulosonate cytidylyltransferase (CMP-KDO synthetase): KPHS_18250.

[dTDP-L-Rha biosynthesis, Glc-1P => dTDP-L-Rha (module M00793, complete in this genome)]
1. D-Glucose 1-phosphate => dTDP-glucose. dTTP + D-Glucose 1-phosphate <=> Diphosphate + dTDP-glucose (R02328, EC 2.7.7.24). Catalysed by glucose-1-phosphate thymidylyltransferase: KPHS_01360, KPHS_35570.
2. dTDP-glucose => dTDP-4-oxo-6-deoxy-D-glucose. dTDP-glucose <=> dTDP-4-oxo-6-deoxy-D-glucose + H2O (R06513, EC 4.2.1.46). Catalysed by dTDP-glucose 4,6-dehydratase: KPHS_01350, KPHS_35580.
3. dTDP-4-oxo-6-deoxy-D-glucose <=> dTDP-4-dehydro-beta-L-rhamnose (R06514, EC 5.1.3.13). Catalysed by dTDP-4-dehydrorhamnose 3,5-epimerase: KPHS_35550.
4. dTDP-4-dehydro-beta-L-rhamnose => dTDP-L-rhamnose. dTDP-L-rhamnose + NADP+ <=> dTDP-4-dehydro-beta-L-rhamnose + NADPH + H+ (R02777, EC 1.1.1.133). Catalysed by dTDP-4-dehydrorhamnose reductase: KPHS_35560.

[dTDP-D-Fuc4NAc biosynthesis, Glc-1P => dTDP-D-Fuc4NAc (module M01025, complete in this genome)]
1. D-Glucose 1-phosphate => dTDP-glucose. Reaction R02328 (KPHS_01360, KPHS_35570), as in step 1 of module M00793.
2. dTDP-glucose => dTDP-4-oxo-6-deoxy-D-glucose. Reaction R06513 (KPHS_01350, KPHS_35580), as in step 2 of module M00793.
3. dTDP-4-oxo-6-deoxy-D-glucose => dTDP-4-amino-4,6-dideoxy-D-galactose. dTDP-4-amino-4,6-dideoxy-D-galactose + 2-Oxoglutarate <=> dTDP-4-oxo-6-deoxy-D-glucose + L-Glutamate (R04438, EC 2.6.1.59). Catalysed by dTDP-4-amino-4,6-dideoxygalactose transaminase: KPHS_01380.
4. dTDP-4-amino-4,6-dideoxy-D-galactose => dTDP-4-acetamido-4,6-dideoxy-alpha-D-galactose. Acetyl-CoA + dTDP-4-amino-4,6-dideoxy-D-galactose <=> CoA + dTDP-4-acetamido-4,6-dideoxy-alpha-D-galactose (R10142, EC 2.3.1.210). Catalysed by dTDP-4-amino-4,6-dideoxy-D-galactose acyltransferase: KPHS_01370.

[UDP-ManNAcA biosynthesis, UDP-GlcNAc => UDP-ManNAcA (module M01014, complete in this genome)]
1. UDP-N-acetyl-alpha-D-glucosamine <=> UDP-N-acetyl-D-mannosamine (R00420, EC 5.1.3.14). Catalysed by UDP-N-acetylglucosamine 2-epimerase (non-hydrolysing): KPHS_01330.
2. UDP-N-acetyl-D-mannosamine => UDP-N-acetyl-D-mannosaminouronate. UDP-N-acetyl-D-mannosamine + 2 NAD+ + H2O <=> UDP-N-acetyl-D-mannosaminouronate + 2 NADH + 2 H+ (R03317, EC 1.1.1.336). Catalysed by UDP-N-acetyl-D-mannosaminuronic acid dehydrogenase: KPHS_01340.

[GDP-DDmanHep biosynthesis, sedoheptulose-7P => GDP-DDmanHep (module M01028, partly present)]
1. Sedoheptulose 7-phosphate <=> D-glycero-alpha-D-manno-Heptose 7-phosphate (R09769, EC 5.3.1.28). Catalysed by D-sedoheptulose 7-phosphate isomerase: KPHS_09620.
2. D-glycero-alpha-D-manno-Heptose 7-phosphate => D-glycero-alpha-D-manno-Heptose 1,7-bisphosphate. Reaction R09770. No gene is listed for this step.
3. D-glycero-alpha-D-manno-Heptose 1,7-bisphosphate => D-glycero-alpha-D-manno-Heptose 1-phosphate. D-glycero-alpha-D-manno-Heptose 1,7-bisphosphate + H2O <=> D-glycero-alpha-D-manno-Heptose 1-phosphate + Orthophosphate (R09771, EC 3.1.3.83). Catalysed by D-glycero-D-manno-heptose 1,7-bisphosphate phosphatase: KPHS_09470.
4. D-glycero-alpha-D-manno-Heptose 1-phosphate => GDP-D-glycero-alpha-D-manno-heptose. Reaction R09772. No gene is listed for this step.

[Further reactions]
- D-Glucose 1-phosphate <=> UDP-glucose. UTP + D-Glucose 1-phosphate <=> Diphosphate + UDP-glucose (R00289, EC 2.7.7.9). Catalysed by UTP--glucose-1-phosphate uridylyltransferase: KPHS_31990, KPHS_35740.
- N-Acetyl-alpha-D-glucosamine 1-phosphate => UDP-N-acetyl-alpha-D-glucosamine. UTP + N-Acetyl-alpha-D-glucosamine 1-phosphate <=> Diphosphate + UDP-N-acetyl-alpha-D-glucosamine (R00416, EC 2.7.7.23). Catalysed by bifunctional UDP-N-acetylglucosamine pyrophosphorylase / glucosamine-1-phosphate N-acetyltransferase: KPHS_53020.

[Modules complete in this genome]
- CMP-KDO biosynthesis, ribulose-5P => CMP-KDO (M00063)
- ADP-LDmanHep biosynthesis, sedoheptulose-7P => ADP-LDmanHep (M00064)
- Und-P-alpha-L-Ara4N biosynthesis, UDP-Glc => UDP-L-Ara4FN => Und-P-alpha-L-Ara4N (M00761)
- dTDP-L-Rha biosynthesis, Glc-1P => dTDP-L-Rha (M00793)
- UDP-ManNAcA biosynthesis, UDP-GlcNAc => UDP-ManNAcA (M01014)
- dTDP-D-Fuc4NAc biosynthesis, Glc-1P => dTDP-D-Fuc4NAc (M01025)
